One subsystem of SRR9220259.asm1 (Gibbons-Lab/2021_microbiome_course_data), a genome-scale metabolic model of an organism or community that the file does not name: 25 reactions and 31 genes.
The model file names no subsystems; reactions are grouped by the subsystem or pathway that their identifiers have in BiGG, VMH, KEGG or MetaCyc, so a group may be only a fragment of its pathway.

1. 4-(2-Aminoethyl)-1,2-benzenediol:oxygen oxidoreductase(deaminating)(flavin-containing), EC 1.4.3.21, 1.4.3.4, 1.4.9.2, 1.4.99.4
   Dopamine + H2O + O2 -> 3,4-Dihydroxyphenylacetaldehyde + Hydrogen peroxide + Ammonium  (periplasm)
   Rhea 27946, 27947; KEGG R04300; MetaNetX MNXR94989

2. Allantoinase, EC 3.5.2.5
   Allantoin + H2O -> Allantoate + H+  (cytosol)
   Genes: k141_200_3
   Rhea 30819, 30820; MetaNetX MNXR95769

3. Allantoate amidinohydrolase
   Allantoate + H2O + 2 H+ -> CO2 + Ammonium + S-ureidoglycine  (cytosol)
   Genes: k141_70_17

4. Ureidoglycine aminohydrolase
   H2O + S-ureidoglycine -> Ammonium + (-)-Ureidoglycolate  (cytosol)
   Genes: k141_70_18

5. Ureidoglycolate hydrolase, EC 3.5.1.116, 3.5.3.19
   H2O + 2 H+ + (-)-Ureidoglycolate -> CO2 + Glyoxylate + 2 Ammonium  (cytosol)
   Genes: k141_200_9
   Rhea 19809, 19810; KEGG R00469; MetaNetX MNXR105091

6. Carbamate kinase, EC 2.7.2.2
   ATP + CO2 + Ammonium <-> ADP + Carbamoyl phosphate + 2 H+  (cytosol)
   Genes: k141_70_12 or k141_78_65
   Rhea 10152, 10153; KEGG R00150; MetaNetX MNXR96482

7. Carboxylic acid dissociation
   CO2 + H2O <-> Carbonic acid  (cytosol)
   Genes: k141_203_11
   MetaNetX MNXR138493

8. NADH:flavorubredoxin oxidoreductase, EC 1.7.1.14
   H+ + NADH + 2 Nitric oxide -> H2O + Nitrous oxide + NAD+  (cytosol)
   Genes: k141_43_50 and k141_43_51
   Rhea 29607, 29608; KEGG R02492; MetaNetX MNXR101954

9. Nitrate reductase (Ubiquinol-8)
   Nitrate [periplasm] + Ubiquinol-8 [cytosol] -> H2O [periplasm] + Nitrite [periplasm] + Ubiquinone-8 [cytosol]
   Genes: (k141_96_11 and k141_96_12 and k141_96_15) or (k141_96_11 and k141_96_12 and k141_96_13 and k141_96_14 and k141_96_15)
   Rhea 29123, 29124; MetaNetX MNXR101987

10. Nitrite Reductase (Ubiquinole-8, periplasm)
   2 H+ [periplasm] + Nitrite [periplasm] + 3 Ubiquinol-8 [cytosol] -> 2 H2O [periplasm] + Ammonium [periplasm] + 3 Ubiquinone-8 [cytosol]
   Genes: (k141_35_131 and k141_35_132 and k141_35_134) or (k141_35_131 and k141_35_132 and k141_35_133 and k141_35_134)
   Rhea 29155, 29156; MetaNetX MNXR102064

11. Nitrite Reductase (Menaquinole-8, periplasm)
   2 H+ [periplasm] + 3 Menaquinol 8 [cytosol] + Nitrite [periplasm] -> 2 H2O [periplasm] + 3 Menaquinone 8 [cytosol] + Ammonium [periplasm]
   Genes: (k141_35_131 and k141_35_132 and k141_35_134) or (k141_35_131 and k141_35_132 and k141_35_133 and k141_35_134)
   Rhea 29163, 29164; MetaNetX MNXR102065

12. Nitrate reductase (Menaquinol-8) (periplasm), EC 1.7.99.4
   Menaquinol 8 [cytosol] + Nitrate [periplasm] -> H2O [periplasm] + Menaquinone 8 [cytosol] + Nitrite [periplasm]
   Genes: (k141_96_11 and k141_96_12 and k141_96_15) or (k141_96_11 and k141_96_12 and k141_96_15 and k141_96_16)
   MetaNetX MNXR101989

13. Nitric oxide dioxygenase, EC 1.14.12.17
   NADH + 2 Nitric oxide + 2 O2 -> H+ + NAD+ + 2 Nitrate  (cytosol)
   Genes: k141_232_33
   Rhea 19469, 19470; KEGG R05724; MetaNetX MNXR101996

14. Ferredoxin-nitrate reductase, EC 1.7.7.2
   2 Reduced ferredoxin + 2 H+ + Nitrate -> 2 Oxidized ferredoxin + H2O + Nitrite  (cytosol)
   Genes: k141_221_4
   KEGG R00791; MetaNetX MNXR101913

15. Nitrite Reductase (NADPH), EC 1.7.1.4
   5 H+ + 3 NADPH + Nitrite -> 2 H2O + 3 NADP+ + Ammonium  (cytosol)
   Genes: k141_124_28
   Rhea 24632, 24633; KEGG R00789; MetaNetX MNXR102063

16. Nitrite reductase (NADH)
   4 H+ + 3 NADH + Nitrite -> H2O + 3 NAD+ + Ammonium hydroxide  (cytosol)
   Genes: k141_124_28
   MetaNetX MNXR102068

17. Nitrite reductase (NADPH), EC 1.7.1.4
   4 H+ + 3 NADPH + Nitrite -> H2O + 3 NADP+ + Ammonium hydroxide  (cytosol)
   Genes: k141_124_28
   MetaNetX MNXR102069

18. Nitrate reductase (NADH), EC 1.7.1.1, 1.7.1.2
   H+ + NADH + Nitrate -> H2O + NAD+ + Nitrite  (cytosol)
   Genes: k141_106_24 or k141_43_112
   Rhea 17913, 17914; KEGG R00794; MetaNetX MNXR101964

19. Nitrate reductase (Cytochrome c) periplasmic
   2 Ferrocytochrome C [cytosol] + 4 H+ [cytosol] + Nitrate [cytosol] -> 2 Ferricytochrome c [cytosol] + H2O [cytosol] + 2 H+ [periplasm] + Nitrite [cytosol]
   Genes: (k141_56_10 and k141_56_11) or (k141_56_10 and k141_56_11 and k141_56_8)
   MetaNetX MNXR138656

20. Nitric oxide dioxygenase, EC 1.14.12.17
   NADPH + 2 Nitric oxide + 2 O2 -> H+ + NADP+ + 2 Nitrate  (cytosol)
   Genes: k141_232_33
   Rhea 19465, 19466; KEGG R05725; MetaNetX MNXR101997

21. Tyramine:oxygen oxidoreductase(deaminating)(flavin-containing) (periplasm), EC 1.4.3.21, 1.4.3.22, 1.4.3.4, 1.4.9.2, 1.4.99.4
   H2O + O2 + Tyramine -> 4-Hydroxyphenylacetaldehyde + Hydrogen peroxide + Ammonium  (periplasm)
   Rhea 30591, 30592; KEGG R02382; MetaNetX MNXR104996

22. Urea carboxylase, EC 6.3.4.6
   ATP + Bicarbonate + Urea <-> ADP + Allophanate + H+ + Phosphate  (cytosol)
   Genes: k141_219_57
   Rhea 20896, 20897; KEGG R00774; MetaNetX MNXR105149

23. Allophanate hydrolase, EC 3.5.1.54
   Allophanate + H2O + 3 H+ -> 2 CO2 + 2 Ammonium  (cytosol)
   Genes: k141_219_56 or k141_219_57 or (k141_219_56 and k141_219_57)
   Rhea 19029, 19030; KEGG R00005; MetaNetX MNXR95786

24. Glutamate dehydrogenase (NAD), EC 1.4.1.2, 1.4.1.3, 1.4.1.4
   L-Glutamate + H2O + NAD+ <-> 2-Oxoglutarate + 2 H+ + NADH + Ammonia  (cytosol)
   Genes: k141_41_70
   Rhea 15133, 15134; KEGG R00243; MetaNetX MNXR100085

25. L-glutamate ferredoxin oxidoreductase, EC 1.4.7.1
   2-Oxoglutarate + 2 Reduced ferredoxin + L-Glutamine + 2 H+ -> 2 Oxidized ferredoxin + 2 L-Glutamate  (cytosol)
   Genes: k141_69_11
   KEGG R00021; MetaNetX MNXR100245

Genes: k141_70_17, k141_200_3, k141_219_56, k141_219_57, k141_70_12, k141_78_65, k141_41_70, k141_69_11, k141_203_11, k141_221_4, k141_43_50, k141_43_51, k141_106_24, k141_43_112, k141_96_11, k141_96_12, k141_96_15, k141_96_13, k141_96_14, k141_96_16, k141_56_10, k141_56_11, k141_56_8, k141_232_33, k141_124_28, k141_35_131, k141_35_132, k141_35_134, k141_35_133, k141_70_18, k141_200_9

Subsystem: Nitrogen metabolism